Path2Models BMID000000140838: Vitamin B6 metabolism
Organism: Coprothermobacter proteolyticus (strain ATCC 35245 / DSM 5265 / BT)
7 reactions and 5 genes.
The model assigns no subsystems; reactions are grouped by the KEGG pathway of their KEGG reaction, so a group may be only a fragment of its pathway. Arrows are two-way because the pipeline did not curate directions.

1. pyridoxine 5'-phosphate synthase (MNXR8716_i), EC 2.6.99.2
   H(+) + 2 H2O + pyridoxine 5'-phosphate(2-) + phosphate <=> 3-ammonio-2-oxopropyl phosphate(1-) + 1-deoxy-D-xylulose 5-phosphate(2-)  (intracellular)
   KEGG R05838

2. R07406 (MNXR60406_i), EC 1.1.1.262
   2 H(+) + (2S)-2-amino-3-oxo-4-(phosphonatooxy)butanoate <=> 3-ammonio-2-oxopropyl phosphate(1-) + CO(2)  (intracellular)
   KEGG R07406

3. Pyridoxine 5-phosphate:oxygen oxidoreductase (MNXR4138_i), EC 1.4.3.5
   dioxygen + pyridoxine 5'-phosphate(2-) <=> pyridoxal 5'-phosphate + hydrogen peroxide  (intracellular)
   KEGG R00278

4. NAD-dependent threonine 4-phosphate dehydrogenase (MNXR56517_i), EC 1.1.1.262
   2 H(+) + NADH(2-) + (2S)-2-amino-3-oxo-4-(phosphonatooxy)butanoate <=> 4-(phosphonooxy)-L-threonine + NAD(+)  (intracellular)
   Genes: COPRO5265_0183 or MetaCyc_GH7M_181_MONOMER
   KEGG R05681

5. 4-phospho-D-erythronate:NAD+ 2-oxidoreductase (MNXR4160_i), EC 1.1.1.290
   H(+) + NADH(2-) + (R)-3-hydroxy-2-oxo-4-(phosphonatoooxy)butanoate <=> 4-O-phosphonato-D-erythronate(3-) + NAD(+)  (intracellular)
   Genes: MetaCyc_GH7M_956_MONOMER
   KEGG R04210

6. D-erythrose 4-phosphate:NAD+ oxidoreductase (MNXR1822_i), EC 1.2.1.72
   H2O + D-erythrose 4-phosphate(2-) + NAD(+) <=> 2 H(+) + NADH(2-) + 4-O-phosphonato-D-erythronate(3-)  (intracellular)
   Genes: MetaCyc_GH7M_721_MONOMER
   KEGG R01825

7. O-Phospho-4-hydroxy-L-threonine:2-oxoglutarate aminotransferase (MNXR32039_i), EC 2.6.1.52
   2-oxoglutarate + 4-(phosphonooxy)-L-threonine <=> (R)-3-hydroxy-2-oxo-4-(phosphonatoooxy)butanoate + L-glutamate  (intracellular)
   Genes: MetaCyc_GH7M_1340_MONOMER
   KEGG R05085

Genes: COPRO5265_0183, MetaCyc_GH7M_181_MONOMER, MetaCyc_GH7M_1340_MONOMER, MetaCyc_GH7M_956_MONOMER, MetaCyc_GH7M_721_MONOMER